# Metabolic pathways - Blastococcus brunescens (part 3 of 5)
KEGG pathway bbrg01100
Organism: Blastococcus brunescens (Prokaryotes > Bacteria > Actinomycetota > Blastococcus)
Derived from the reference map by orthology, which does not show that the pathway is active here.

Molybdenum cofactor biosynthesis, GTP => molybdenum cofactor (module M00880, partly present):
4. Molybdopterin <=> Adenylated molybdopterin. Reaction R09726. No gene is listed for this step.
5. Adenylated molybdopterin <=> Molybdoenzyme molybdenum cofactor. Adenylated molybdopterin + Molybdate <=> Molybdoenzyme molybdenum cofactor + AMP + H2O (R09735, EC 2.10.1.1). Catalysed by molybdopterin molybdotransferase: glp (U6N30_02540).

Tyrosine biosynthesis, chorismate => HPP => tyrosine (module M00025, partly present):
1. Chorismate <=> Prephenate (R01715, EC 5.4.99.5). Catalysed by chorismate mutase: U6N30_24705; chorismate mutase: aroH (U6N30_13430).
2. Prephenate <=> 3-(4-Hydroxyphenyl)pyruvate. Prephenate + NAD+ <=> 3-(4-Hydroxyphenyl)pyruvate + CO2 + NADH + H+ (R01728, EC 1.3.1.12). Catalysed by prephenate dehydrogenase: U6N30_00635.
3. 3-(4-Hydroxyphenyl)pyruvate <=> L-Tyrosine. L-Tyrosine + 2-Oxoglutarate <=> 3-(4-Hydroxyphenyl)pyruvate + L-Glutamate (R00734, EC 2.6.1.9). Catalysed by histidinol-phosphate aminotransferase: cobC (U6N30_06335), hisC (U6N30_24560).

Propanoyl-CoA metabolism, propanoyl-CoA => succinyl-CoA (module M00741, partly present):
1. Propanoyl-CoA <=> (S)-Methylmalonyl-CoA. ATP + Propanoyl-CoA + HCO3- <=> ADP + Orthophosphate + (S)-Methylmalonyl-CoA (R01859, EC 6.4.1.3). Catalysed by acetyl-CoA/propionyl-CoA/long-chain acyl-CoA carboxylase, biotin carboxylase, biotin carboxyl carrier protein: U6N30_24165; acyl-CoA carboxylase epsilon subunit: U6N30_24150.
2. (S)-Methylmalonyl-CoA <=> (R)-Methylmalonyl-CoA. (R)-Methylmalonyl-CoA <=> (S)-Methylmalonyl-CoA (R02765, EC 5.1.99.1). Catalysed by methylmalonyl-CoA/ethylmalonyl-CoA epimerase: mce (U6N30_22475).
3. (R)-Methylmalonyl-CoA <=> Succinyl-CoA (R00833, EC 5.4.99.2). Catalysed by methylmalonyl-CoA mutase: U6N30_24305, U6N30_24315.

Fatty acid biosynthesis, initiation (module M00082, partly present):
1. Acetyl-CoA <=> Malonyl-CoA. ATP + Acetyl-CoA + HCO3- <=> ADP + Orthophosphate + Malonyl-CoA (R00742, EC 6.4.1.2). Catalysed by acetyl-CoA carboxylase biotin carboxyl carrier protein: U6N30_06505; acetyl-CoA/propionyl-CoA/long-chain acyl-CoA carboxylase, biotin carboxylase, biotin carboxyl carrier protein: U6N30_24165.
2. Malonyl-CoA <=> Malonyl-[acyl-carrier protein]. Malonyl-CoA + Acyl-carrier protein <=> CoA + Malonyl-[acyl-carrier protein] (R01626, EC 2.3.1.39). Catalysed by [acyl-carrier-protein] S-malonyltransferase: U6N30_09540.
3. From the substrate of step 1: Acetyl-CoA <=> Acetyl-[acyl-carrier protein]. Reaction R01624. No gene is listed for this step.
4. Acetyl-[acyl-carrier protein] + Malonyl-[acyl-carrier protein] <=> Acetoacetyl-[acp]. Reaction R04355. No gene is listed for this step.
  Alternative to steps 3-4: Acetyl-CoA + Malonyl-[acyl-carrier protein] <=> Acetoacetyl-[acp]. Acetyl-CoA + Malonyl-[acyl-carrier protein] <=> Acetoacetyl-[acp] + CoA + CO2 (R10707, EC 2.3.1.180). Catalysed by 3-oxoacyl-[acyl-carrier-protein] synthase III: U6N30_09525.

Guanine ribonucleotide degradation, GMP => Urate (module M00959, partly present):
1. GMP <=> Guanosine. GMP + H2O <=> Guanosine + Orthophosphate (R01227, EC 3.1.3.5). Catalysed by 5'-nucleotidase: U6N30_22235; 5'-nucleotidase: U6N30_22945.
2. Guanosine <=> Guanine. Guanosine + Orthophosphate <=> Guanine + alpha-D-Ribose 1-phosphate (R02147, EC 2.4.2.1). Catalysed by purine-nucleoside phosphorylase: U6N30_24385; purine-nucleoside/S-methyl-5'-thioadenosine phosphorylase / adenosine deaminase: pgeF.
3. Guanine <=> Xanthine. Reaction R01676. No gene is listed for this step.
4. Xanthine <=> Urate. Reaction R02103 (U6N30_05070, U6N30_28725, U6N30_05065), as in step 7 of module M00958.

Glycogen degradation, glycogen => glucose-6P (module M00855, partly present):
1. Starch <=> D-Glucose 1-phosphate. Starch + Orthophosphate <=> Amylose + D-Glucose 1-phosphate (R02111, EC 2.4.1.1). Catalysed by glycogen phosphorylase: glgP (U6N30_22355); 4-alpha-glucanotransferase: malQ (U6N30_12795).
2. D-Glucose 1-phosphate <=> D-Glucose 6-phosphate (R08639, EC 5.4.2.2). Catalysed by phosphoglucomutase: U6N30_29520.

Further reactions:
  Acetoacetyl-[acp] <=> (3R)-3-Hydroxybutanoyl-[acyl-carrier protein]. (3R)-3-Hydroxybutanoyl-[acyl-carrier protein] + NADP+ <=> Acetoacetyl-[acp] + NADPH + H+ (R04533, EC 1.1.1.100). Catalysed by 3-oxoacyl-[acyl-carrier protein] reductase: U6N30_11750, U6N30_14710, fabG (U6N30_16555), U6N30_16775, U6N30_17335, fabG (U6N30_20125), U6N30_28535, U6N30_32050, U6N30_32340, U6N30_32430.
  3-Oxohexanoyl-[acp] <=> (3R)-3-Hydroxyhexanoyl-[acyl-carrier protein]. (3R)-3-Hydroxyhexanoyl-[acyl-carrier protein] + NADP+ <=> 3-Oxohexanoyl-[acp] + NADPH + H+ (R04953, EC 1.1.1.100). Catalysed by 3-oxoacyl-[acyl-carrier protein] reductase: U6N30_11750, U6N30_14710, fabG, U6N30_16775, U6N30_17335, U6N30_28535, U6N30_32050, U6N30_32340, U6N30_32430.
  3-Oxooctanoyl-[acp] <=> (3R)-3-Hydroxyoctanoyl-[acyl-carrier protein]. (3R)-3-Hydroxyoctanoyl-[acyl-carrier protein] + NADP+ <=> 3-Oxooctanoyl-[acp] + NADPH + H+ (R04536, EC 1.1.1.100). Catalysed by 3-oxoacyl-[acyl-carrier protein] reductase: U6N30_11750, U6N30_14710, fabG, U6N30_16775, U6N30_17335, U6N30_28535, U6N30_32050, U6N30_32340, U6N30_32430.
  3-Oxodecanoyl-[acp] <=> (3R)-3-Hydroxydecanoyl-[acyl-carrier protein]. (3R)-3-Hydroxydecanoyl-[acyl-carrier protein] + NADP+ <=> 3-Oxodecanoyl-[acp] + NADPH (R04534, EC 1.1.1.100). Catalysed by 3-oxoacyl-[acyl-carrier protein] reductase: U6N30_11750, U6N30_14710, fabG, U6N30_16775, U6N30_17335, U6N30_28535, U6N30_32050, U6N30_32340, U6N30_32430.
  3-Oxododecanoyl-[acp] <=> (3R)-3-Hydroxydodecanoyl-[acyl-carrier protein]. (3R)-3-Hydroxydodecanoyl-[acyl-carrier protein] + NADP+ <=> 3-Oxododecanoyl-[acp] + NADPH + H+ (R04964, EC 1.1.1.100). Catalysed by 3-oxoacyl-[acyl-carrier protein] reductase: U6N30_11750, U6N30_14710, fabG, U6N30_16775, U6N30_17335, U6N30_28535, U6N30_32050, U6N30_32340, U6N30_32430.
  3-Oxotetradecanoyl-[acp] <=> (3R)-3-Hydroxytetradecanoyl-[acyl-carrier protein]. (3R)-3-Hydroxytetradecanoyl-[acyl-carrier protein] + NADP+ <=> 3-Oxotetradecanoyl-[acp] + NADPH + H+ (R04566, EC 1.1.1.100). Catalysed by 3-oxoacyl-[acyl-carrier protein] reductase: U6N30_11750, U6N30_14710, fabG, U6N30_16775, U6N30_17335, U6N30_28535, U6N30_32050, U6N30_32340, U6N30_32430.
  3-Oxohexadecanoyl-[acp] <=> (3R)-3-Hydroxypalmitoyl-[acyl-carrier protein]. (3R)-3-Hydroxypalmitoyl-[acyl-carrier protein] + NADP+ <=> 3-Oxohexadecanoyl-[acp] + NADPH + H+ (R04543, EC 1.1.1.100). Catalysed by 3-oxoacyl-[acyl-carrier protein] reductase: U6N30_11750, U6N30_14710, fabG, U6N30_16775, U6N30_17335, U6N30_28535, U6N30_32050, U6N30_32340, U6N30_32430.
  (25R)-3alpha,7alpha,12alpha-Trihydroxy-5beta-cholestan-26-oyl-CoA <=> (25S)-3alpha,7alpha,12alpha-Trihydroxy-5beta-cholestan-26-oyl-CoA (R08734, EC 5.1.99.4). Catalysed by alpha-methylacyl-CoA racemase: U6N30_29375.
  (25R)-3alpha,7alpha-Dihydroxy-5beta-cholestanoyl-CoA <=> (25S)-3alpha,7alpha-Dihydroxy-5beta-cholestanoyl-CoA (R08739, EC 5.1.99.4). Catalysed by alpha-methylacyl-CoA racemase: U6N30_29375.
  3-Hydroxypropionyl-CoA <=> Propenoyl-CoA. 3-Hydroxypropionyl-CoA <=> Propenoyl-CoA + H2O (R03045, EC 4.2.1.17). Catalysed by enoyl-CoA hydratase: U6N30_07300, U6N30_19430, U6N30_22320; 3-hydroxyacyl-CoA dehydrogenase / enoyl-CoA hydratase / 3-hydroxybutyryl-CoA epimerase: U6N30_06280.
  Long-chain trans-2-enoyl-[acyl-carrier protein] => Long-chain acyl-[acyl-carrier protein]. Long-chain acyl-[acyl-carrier protein] + NAD+ <=> Long-chain trans-2-enoyl-[acyl-carrier protein] + NADH + H+ (R13261, EC 1.3.1.118). Catalysed by meromycolic acid enoyl-[acyl-carrier protein] reductase: fabI (U6N30_16770).
  Very-long-chain trans-2-enoyl-[acyl-carrier protein] => Very-long-chain acyl-[acyl-carrier protein]. Very-long-chain acyl-[acyl-carrier protein] + NAD+ <=> Very-long-chain trans-2-enoyl-[acyl-carrier protein] + NADH + H+ (R13265, EC 1.3.1.118). Catalysed by meromycolic acid enoyl-[acyl-carrier protein] reductase: fabI.
  Ultra-long-chain mono-unsaturated trans-2-enoyl-[acyl-carrier protein] <=> Ultra-long-chain mono-unsaturated acyl-[acyl-carrier protein]. Ultra-long-chain mono-unsaturated acyl-[acyl-carrier protein] + NAD+ <=> Ultra-long-chain mono-unsaturated trans-2-enoyl-[acyl-carrier protein] + NADH + H+ (R13269, EC 1.3.1.118). Catalysed by meromycolic acid enoyl-[acyl-carrier protein] reductase: fabI.
  Ultra-long-chain di-unsaturated trans-2-enoyl-[acyl-carrier protein] <=> Ultra-long-chain di-unsaturated acyl-[acyl-carrier protein]. Ultra-long-chain di-unsaturated acyl-[acyl-carrier protein] + NAD+ <=> Ultra-long-chain di-unsaturated trans-2-enoyl-[acyl-carrier protein] + NADH + H+ (R13273, EC 1.3.1.118). Catalysed by meromycolic acid enoyl-[acyl-carrier protein] reductase: fabI.
  OPC8-CoA <=> trans-2-Enoyl-OPC8-CoA. OPC8-CoA + FAD <=> trans-2-Enoyl-OPC8-CoA + FADH2 (R07888, EC 1.3.3.6). Catalysed by acyl-CoA oxidase: U6N30_32030.
  3-Oxo-OPC8-CoA <=> OPC6-CoA. OPC6-CoA + Acetyl-CoA <=> CoA + 3-Oxo-OPC8-CoA (R07891, EC 2.3.1.16). Catalysed by acetyl-CoA acyltransferase: U6N30_18130.
  OPC6-CoA <=> trans-2-Enoyl-OPC6-CoA. OPC6-CoA + FAD <=> trans-2-Enoyl-OPC6-CoA + FADH2 (R07892, EC 1.3.3.6). Catalysed by acyl-CoA oxidase: U6N30_32030.
  3-Oxo-OPC6-CoA <=> OPC4-CoA. OPC4-CoA + Acetyl-CoA <=> CoA + 3-Oxo-OPC6-CoA (R07895, EC 2.3.1.16). Catalysed by acetyl-CoA acyltransferase: U6N30_18130.
  OPC4-CoA <=> trans-2-Enoyl-OPC4-CoA. OPC4-CoA + FAD <=> trans-2-Enoyl-OPC4-CoA + FADH2 (R07896, EC 1.3.3.6). Catalysed by acyl-CoA oxidase: U6N30_32030.
  3-Oxo-OPC4-CoA <=> (+)-7-Isojasmonic acid CoA. (+)-7-Isojasmonic acid CoA + Acetyl-CoA <=> CoA + 3-Oxo-OPC4-CoA (R07899, EC 2.3.1.16). Catalysed by acetyl-CoA acyltransferase: U6N30_18130.
  (2S)-Ethylmalonyl-CoA <=> (2R)-Ethylmalonyl-CoA (R09979, EC 5.1.99.1). Catalysed by methylmalonyl-CoA/ethylmalonyl-CoA epimerase: mce.
  2-Oxoglutarate <=> L-Glutamate. L-Glutamate + NADP+ + H2O <=> 2-Oxoglutarate + Ammonia + NADPH + H+ (R00248, EC 1.4.1.4). Catalysed by glutamate dehydrogenase (NADP+): gdhA (U6N30_27845).
  D-Erythrose 4-phosphate + Glycerone phosphate <=> Sedoheptulose 1,7-bisphosphate. Sedoheptulose 1,7-bisphosphate <=> Glycerone phosphate + D-Erythrose 4-phosphate (R01829, EC 4.1.2.13). Catalysed by fructose-bisphosphate aldolase, class II: fbaA.
  7,8-Dihydroneopterin <=> 6-(Hydroxymethyl)-7,8-dihydropterin. 7,8-Dihydroneopterin <=> Glycolaldehyde + 6-(Hydroxymethyl)-7,8-dihydropterin (R03504, EC 4.1.2.25). Catalysed by 7,8-dihydroneopterin aldolase/epimerase/oxygenase: folB (U6N30_01555).
  Dihydrofolate <=> Tetrahydrofolate. Tetrahydrofolate + NAD+ <=> Dihydrofolate + NADH + H+ (R00936, EC 1.5.1.3). Catalysed by dihydrofolate reductase: U6N30_21065.
  Dihydrofolate <=> Tetrahydrofolate. Tetrahydrofolate + NADP+ <=> Dihydrofolate + NADPH + H+ (R00939, EC 1.5.1.3). Catalysed by dihydrofolate reductase: U6N30_21065.
  L-Methionine <=> S-Adenosyl-L-methionine. Orthophosphate + Diphosphate + S-Adenosyl-L-methionine <=> ATP + L-Methionine + H2O (R00177, EC 2.5.1.6). Catalysed by S-adenosylmethionine synthetase: metK (U6N30_12560).
  5'-Methylthioadenosine <=> S-Methyl-5-thio-D-ribose 1-phosphate. 5'-Methylthioadenosine + Orthophosphate <=> Adenine + S-Methyl-5-thio-D-ribose 1-phosphate (R01402, EC 2.4.2.28). Catalysed by purine-nucleoside/S-methyl-5'-thioadenosine phosphorylase / adenosine deaminase: pgeF.
  Geranylgeranyl diphosphate <=> Prephytoene diphosphate. 2 Geranylgeranyl diphosphate <=> Diphosphate + Prephytoene diphosphate (R02065, EC 2.5.1.32). Catalysed by 15-cis-phytoene synthase: U6N30_11135.
  Prephytoene diphosphate <=> 15-cis-Phytoene. Prephytoene diphosphate <=> Diphosphate + 15-cis-Phytoene (R04218, EC 2.5.1.32). Catalysed by 15-cis-phytoene synthase: U6N30_11135.
  Dolichyl phosphate D-mannose + [Protein]-L-serine <=> (Man)1 (Ser/Thr)1. Dolichyl phosphate D-mannose + [Protein]-L-serine <=> Dolichyl phosphate + G13027 (R07620, EC 2.4.1.109). Catalysed by dolichyl-phosphate-mannose-protein mannosyltransferase: U6N30_02575.
  5-Oxopentanoate <=> Glutarate. 5-Oxopentanoate + NAD+ + H2O <=> Glutarate + NADH + H+ (R02401, EC 1.2.1.20). Catalysed by succinate-semialdehyde dehydrogenase / glutarate-semialdehyde dehydrogenase: U6N30_07260, U6N30_16015.
  Glutaryl-CoA <=> Crotonoyl-CoA. Glutaryl-CoA + Electron-transferring flavoprotein <=> Crotonoyl-CoA + Reduced electron-transferring flavoprotein + CO2 (R02488, EC 1.3.8.6). Catalysed by glutaryl-CoA dehydrogenase: U6N30_09335.
  5-Phospho-alpha-D-ribose 1-diphosphate <=> 1-(5-Phospho-D-ribosyl)-ATP. 1-(5-Phospho-D-ribosyl)-ATP + Diphosphate <=> ATP + 5-Phospho-alpha-D-ribose 1-diphosphate (R01071, EC 2.4.2.17). Catalysed by ATP phosphoribosyltransferase: hisG (U6N30_12665).
  1-(5-Phospho-D-ribosyl)-ATP <=> Phosphoribosyl-AMP. 1-(5-Phospho-D-ribosyl)-ATP + H2O <=> Phosphoribosyl-AMP + Diphosphate (R04035, EC 3.6.1.31). Catalysed by phosphoribosyl-ATP pyrophosphohydrolase: U6N30_12660.
  N-(5'-Phospho-D-1'-ribulosylformimino)-5-amino-1-(5''-phospho-D-ribosyl)-4-imidazolecarboxamide <=> D-erythro-1-(Imidazol-4-yl)glycerol 3-phosphate. N-(5'-Phospho-D-1'-ribulosylformimino)-5-amino-1-(5''-phospho-D-ribosyl)-4-imidazolecarboxamide + L-Glutamine <=> D-erythro-1-(Imidazol-4-yl)glycerol 3-phosphate + 1-(5'-Phosphoribosyl)-5-amino-4-imidazolecarboxamide + L-Glutamate (R04558, EC 4.3.2.10). Catalysed by imidazole glycerol-phosphate synthase subunit HisH: hisH (U6N30_11730).
  D-erythro-1-(Imidazol-4-yl)glycerol 3-phosphate <=> 3-(Imidazol-4-yl)-2-oxopropyl phosphate. D-erythro-1-(Imidazol-4-yl)glycerol 3-phosphate <=> 3-(Imidazol-4-yl)-2-oxopropyl phosphate + H2O (R03457, EC 4.2.1.19). Catalysed by imidazoleglycerol-phosphate dehydratase: hisB (U6N30_11720).
  3-(Imidazol-4-yl)-2-oxopropyl phosphate <=> L-Histidinol phosphate. L-Histidinol phosphate + 2-Oxoglutarate <=> 3-(Imidazol-4-yl)-2-oxopropyl phosphate + L-Glutamate (R03243, EC 2.6.1.9). Catalysed by histidinol-phosphate aminotransferase: cobC, hisC.
  L-Histidinol phosphate <=> L-Histidinol. L-Histidinol phosphate + H2O <=> L-Histidinol + Orthophosphate (R03013, EC 3.1.3.15). Catalysed by histidinol-phosphatase (PHP family): U6N30_31110; histidinol-phosphatase: hisN (U6N30_23070).
  L-Serine <=> Hydroxypyruvate. L-Serine + Glyoxylate <=> Hydroxypyruvate + Glycine (R00588, EC 2.6.1.45). Catalysed by alanine-glyoxylate transaminase / serine-glyoxylate transaminase / serine-pyruvate transaminase: U6N30_12305.
  Glycolate + Oxygen <=> Glyoxylate + Hydrogen peroxide (R00475, EC 1.1.3.15). Catalysed by glycolate dehydrogenase FAD-linked subunit: U6N30_26895.
  Glyoxylate + L-Glutamate <=> 2-Oxoglutarate + Glycine. Glycine + 2-Oxoglutarate <=> Glyoxylate + L-Glutamate (R00372, EC 2.6.1.44). Catalysed by alanine-glyoxylate transaminase / serine-glyoxylate transaminase / serine-pyruvate transaminase: U6N30_12305.
  Glyoxylate <=> Glycine. L-Alanine + Glyoxylate <=> Pyruvate + Glycine (R00369, EC 2.6.1.44). Catalysed by alanine-glyoxylate transaminase / serine-glyoxylate transaminase / serine-pyruvate transaminase: U6N30_12305.
  Glycine <=> Ammonia. Glycine + Tetrahydrofolate + NAD+ <=> 5,10-Methylenetetrahydrofolate + Ammonia + CO2 + NADH + H+ (R01221, EC 1.4.1.27). Catalysed by dihydrolipoyl dehydrogenase: lpdA; glycine cleavage system H protein: gcvH (U6N30_13685).
  3-Ketoglutaryl-[acp] methyl ester <=> 3-Hydroxyglutaryl-[acp] methyl ester. 3-Ketoglutaryl-[acp] methyl ester + NADPH + H+ <=> 3-Hydroxyglutaryl-[acp] methyl ester + NADP+ (R10116, EC 1.1.1.100). Catalysed by 3-oxoacyl-[acyl-carrier protein] reductase: U6N30_11750, U6N30_14710, fabG, U6N30_16775, U6N30_17335, U6N30_28535, U6N30_32050, U6N30_32340, U6N30_32430.
  3-Ketopimeloyl-[acp] methyl ester <=> 3-Hydroxypimeloyl-[acp] methyl ester. 3-Ketopimeloyl-[acp] methyl ester + NADPH + H+ <=> 3-Hydroxypimeloyl-[acp] methyl ester + NADP+ (R10120, EC 1.1.1.100). Catalysed by 3-oxoacyl-[acyl-carrier protein] reductase: U6N30_11750, U6N30_14710, fabG, U6N30_16775, U6N30_17335, U6N30_28535, U6N30_32050, U6N30_32340, U6N30_32430.
  5-Amino-6-(1-D-ribitylamino)uracil + L-3,4-Dihydroxybutan-2-one 4-phosphate <=> 6,7-Dimethyl-8-(D-ribityl)lumazine. 5-Amino-6-(1-D-ribitylamino)uracil + L-3,4-Dihydroxybutan-2-one 4-phosphate <=> 6,7-Dimethyl-8-(D-ribityl)lumazine + 2 H2O + Orthophosphate (R04457, EC 2.5.1.78). Catalysed by 6,7-dimethyl-8-ribityllumazine synthase: ribH (U6N30_12655).
  4-Amino-2-methyl-5-(phosphooxymethyl)pyrimidine <=> 4-Amino-5-hydroxymethyl-2-methylpyrimidine diphosphate. ATP + 4-Amino-2-methyl-5-(phosphooxymethyl)pyrimidine <=> ADP + 4-Amino-5-hydroxymethyl-2-methylpyrimidine diphosphate (R04509, EC 2.7.4.7). Catalysed by hydroxymethylpyrimidine/phosphomethylpyrimidine kinase: U6N30_10220.
  Thiamin monophosphate <=> Thiamin diphosphate. ATP + Thiamin monophosphate <=> ADP + Thiamin diphosphate (R00617, EC 2.7.4.16). Catalysed by thiamine-monophosphate kinase: U6N30_21805.
  2-Polyprenyl-6-hydroxyphenol <=> 2-Polyprenyl-6-methoxyphenol. 2-Polyprenyl-6-hydroxyphenol + S-Adenosyl-L-methionine <=> 2-Polyprenyl-6-methoxyphenol + S-Adenosyl-L-homocysteine (R08769, EC 2.1.1.222). Catalysed by 2-polyprenyl-6-hydroxyphenyl methylase / 3-demethylubiquinone-9 3-methyltransferase: U6N30_27110.
  2-Methoxy-6-all-trans-polyprenyl-1,4-benzoquinol <=> 5-Methoxy-2-methyl-3-(all-trans-polyprenyl)benzene-1,4-diol. S-Adenosyl-L-methionine + 2-Methoxy-6-all-trans-polyprenyl-1,4-benzoquinol <=> S-Adenosyl-L-homocysteine + 5-Methoxy-2-methyl-3-(all-trans-polyprenyl)benzene-1,4-diol (R09737, EC 2.1.1.201). Catalysed by demethylmenaquinone methyltransferase / 2-methoxy-6-polyprenyl-1,4-benzoquinol methylase: U6N30_25635.
  3-Demethylubiquinol <=> Ubiquinol. S-Adenosyl-L-methionine + 3-Demethylubiquinol <=> S-Adenosyl-L-homocysteine + Ubiquinol (R12657, EC 2.1.1.64). Catalysed by 2-polyprenyl-6-hydroxyphenyl methylase / 3-demethylubiquinone-9 3-methyltransferase: U6N30_27110.
  UDP-glucose <=> UDP-glucuronate. UDP-glucose + H2O + 2 NAD+ <=> UDP-glucuronate + 2 NADH + 2 H+ (R00286, EC 1.1.1.22). Catalysed by UDPglucose 6-dehydrogenase: U6N30_00060.
  D-Xylulose <=> D-Xylulose 5-phosphate. ATP + D-Xylulose <=> ADP + D-Xylulose 5-phosphate (R01639, EC 2.7.1.17). Catalysed by xylulokinase: U6N30_23080.
  L-Homoserine <=> O-Succinyl-L-homoserine. Succinyl-CoA + L-Homoserine <=> CoA + O-Succinyl-L-homoserine (R01777, EC 2.3.1.46). Catalysed by homoserine O-acetyltransferase/O-succinyltransferase: U6N30_27810.
  trans-Cinnamate <=> cis-3-(3-Carboxyethenyl)-3,5-cyclohexadiene-1,2-diol. trans-Cinnamate + Oxygen + NADH + H+ <=> cis-3-(3-Carboxyethenyl)-3,5-cyclohexadiene-1,2-diol + NAD+ (R06783, EC 1.14.12.19). Catalysed by 3-phenylpropionate/trans-cinnamate dioxygenase ferredoxin component: U6N30_17445.
  4-Methylbenzyl alcohol <=> p-Tolualdehyde. 4-Methylbenzyl alcohol + NAD+ <=> p-Tolualdehyde + NADH + H+ (R05282, EC 1.1.1.90). Catalysed by aryl-alcohol dehydrogenase: U6N30_06985.
  2-Methylbenzyl alcohol <=> 2-Methylbenzaldehyde. 2-Methylbenzyl alcohol + NAD+ <=> 2-Methylbenzaldehyde + NADH + H+ (R05348, EC 1.1.1.90). Catalysed by aryl-alcohol dehydrogenase: U6N30_06985.
  3-Methylbenzyl alcohol <=> 3-Methylbenzaldehyde. 3-Methylbenzyl alcohol + NAD+ <=> 3-Methylbenzaldehyde + NADH + H+ (R05347, EC 1.1.1.90). Catalysed by aryl-alcohol dehydrogenase: U6N30_06985.
  3,4-Dihydroxy-L-phenylalanine <=> 4,5-seco-Dopa. 3,4-Dihydroxy-L-phenylalanine + Oxygen <=> 4,5-seco-Dopa (R08836, EC 1.13.11.-). Catalysed by 4,5-DOPA dioxygenase extradiol: ygiD (U6N30_01145).
  L-Tryptophan <=> L-Formylkynurenine. L-Tryptophan + Oxygen <=> L-Formylkynurenine (R00678, EC 1.13.11.11). Catalysed by tryptophan 2,3-dioxygenase: U6N30_14915.
  3-Hydroxy-L-kynurenine <=> 3-Hydroxyanthranilate. 3-Hydroxy-L-kynurenine + H2O <=> 3-Hydroxyanthranilate + L-Alanine (R02668, EC 3.7.1.3). Catalysed by kynureninase: U6N30_14920.
  Quinolinate <=> Nicotinate D-ribonucleotide. Nicotinate D-ribonucleotide + Diphosphate + CO2 <=> Quinolinate + 5-Phospho-alpha-D-ribose 1-diphosphate (R03348, EC 2.4.2.19). Catalysed by nicotinate-nucleotide pyrophosphorylase (carboxylating): nadC (U6N30_06665).
  Nicotinate D-ribonucleotide <=> Deamino-NAD+. ATP + Nicotinate D-ribonucleotide <=> Diphosphate + Deamino-NAD+ (R03005, EC 2.7.7.18). Catalysed by nicotinate-nucleotide adenylyltransferase: nadD (U6N30_07810).
  (Z)-But-2-ene-1,2,3-tricarboxylate <=> (2S,3R)-3-Hydroxybutane-1,2,3-tricarboxylate. (2S,3R)-3-Hydroxybutane-1,2,3-tricarboxylate <=> (Z)-But-2-ene-1,2,3-tricarboxylate + H2O (R04425, EC 4.2.1.99). Catalysed by aconitate hydratase A / 2-methylisocitrate dehydratase: U6N30_17330.
  (6Z,9Z,12Z,15Z,18Z,21Z)-Tetracosahexaenoyl-CoA => (2E,6Z,9Z,12Z,15Z,18Z,21Z)-Tetracosaheptaenoyl-CoA. (6Z,9Z,12Z,15Z,18Z,21Z)-Tetracosahexaenoyl-CoA + Oxygen <=> (2E,6Z,9Z,12Z,15Z,18Z,21Z)-Tetracosaheptaenoyl-CoA + Hydrogen peroxide (R07934, EC 1.3.3.6). Catalysed by acyl-CoA oxidase: U6N30_32030.
  (6Z,9Z,12Z,15Z,18Z)-Tetracosapentaenoyl-CoA => (2E,6Z,9Z,12Z,15Z,18Z)-Tetracosahexaenoyl-CoA. (6Z,9Z,12Z,15Z,18Z)-Tetracosapentaenoyl-CoA + Oxygen <=> (2E,6Z,9Z,12Z,15Z,18Z)-Tetracosahexaenoyl-CoA + Hydrogen peroxide (R07950, EC 1.3.3.6). Catalysed by acyl-CoA oxidase: U6N30_32030.
  N-Acetyl-L-citrulline <=> L-Citrulline. N-Acetyl-L-citrulline + H2O <=> Acetate + L-Citrulline (R09107, EC 3.5.1.16). Catalysed by acetylornithine deacetylase: U6N30_01975.
  Indoleglycerol phosphate <=> Indole. Indoleglycerol phosphate <=> Indole + D-Glyceraldehyde 3-phosphate (R02340, EC 4.2.1.20). Catalysed by tryptophan synthase alpha chain: U6N30_11890.
  Phosphoenolpyruvate + D-Erythrose 4-phosphate <=> 2-Dehydro-3-deoxy-D-arabino-heptonate 7-phosphate. Phosphoenolpyruvate + D-Erythrose 4-phosphate + H2O <=> 2-Dehydro-3-deoxy-D-arabino-heptonate 7-phosphate + Orthophosphate (R01826, EC 2.5.1.54). Catalysed by 3-deoxy-7-phosphoheptulonate synthase: U6N30_16785.
  2-Dehydro-3-deoxy-D-arabino-heptonate 7-phosphate <=> 3-Dehydroquinate. 2-Dehydro-3-deoxy-D-arabino-heptonate 7-phosphate <=> 3-Dehydroquinate + Orthophosphate (R03083, EC 4.2.3.4). Catalysed by 3-dehydroquinate synthase: U6N30_12435.
  3-Dehydroquinate <=> 3-Dehydroshikimate. 3-Dehydroquinate <=> 3-Dehydroshikimate + H2O (R03084, EC 4.2.1.10). Catalysed by 3-dehydroquinate dehydratase II: aroQ (U6N30_12440).
  Shikimate 3-phosphate <=> 5-O-(1-Carboxyvinyl)-3-phosphoshikimate. Phosphoenolpyruvate + Shikimate 3-phosphate <=> Orthophosphate + 5-O-(1-Carboxyvinyl)-3-phosphoshikimate (R03460, EC 2.5.1.19). Catalysed by 3-phosphoshikimate 1-carboxyvinyltransferase: U6N30_23050.
  Acetate <=> Acetyl-CoA. ATP + Acetate + CoA <=> AMP + Diphosphate + Acetyl-CoA (R00235, EC 6.2.1.1). Catalysed by acetyl-CoA synthetase: acs (U6N30_01135).
  10-Formyltetrahydrofolate <=> 5,10-Methenyltetrahydrofolate. 5,10-Methenyltetrahydrofolate + H2O <=> 10-Formyltetrahydrofolate + H+ (R01655, EC 3.5.4.9). Catalysed by methylenetetrahydrofolate dehydrogenase (NADP+) / methenyltetrahydrofolate cyclohydrolase: U6N30_09095; methenyltetrahydrofolate cyclohydrolase: U6N30_09070.
  5,10-Methenyltetrahydrofolate <=> 5,10-Methylenetetrahydrofolate. 5,10-Methylenetetrahydrofolate + NADP+ <=> 5,10-Methenyltetrahydrofolate + NADPH (R01220, EC 1.5.1.5). Catalysed by methylenetetrahydrofolate dehydrogenase (NADP+) / methenyltetrahydrofolate cyclohydrolase: U6N30_09095.
  5,10-Methylenetetrahydrofolate <=> 5-Methyltetrahydrofolate. 5-Methyltetrahydrofolate + NAD+ <=> 5,10-Methylenetetrahydrofolate + NADH + H+ (R07168, EC 1.5.1.54). Catalysed by methylenetetrahydrofolate reductase (NADH): U6N30_09100.
  2-Oxo-3-hydroxy-4-phosphobutanoate <=> O-Phospho-4-hydroxy-L-threonine. O-Phospho-4-hydroxy-L-threonine + 2-Oxoglutarate <=> 2-Oxo-3-hydroxy-4-phosphobutanoate + L-Glutamate (R05085, EC 2.6.1.52). Catalysed by phosphoserine aminotransferase: serC.
  Pyridoxine phosphate <=> Pyridoxal phosphate. Pyridoxine phosphate + Oxygen <=> Hydrogen peroxide + Pyridoxal phosphate (R00278, EC 1.4.3.5). Catalysed by pyridoxamine 5'-phosphate oxidase: U6N30_02315.
  Nicotine <=> (S)-6-Hydroxynicotine. Nicotine + Acceptor + H2O <=> (S)-6-Hydroxynicotine + Reduced acceptor (R02860, EC 1.5.99.4). Catalysed by nicotine dehydrogenase subunit C: U6N30_28285.
  (R)-Nicotine <=> (R)-6-Hydroxynicotine. (R)-Nicotine + Acceptor + H2O <=> (R)-6-Hydroxynicotine + Reduced acceptor (R07946, EC 1.5.99.4). Catalysed by nicotine dehydrogenase subunit C: U6N30_28285.
  6-Hydroxypseudooxynicotine <=> 2,6-Dihydroxypseudooxynicotine. 6-Hydroxypseudooxynicotine + Acceptor + H2O <=> 2,6-Dihydroxypseudooxynicotine + Reduced acceptor (R07514, EC 1.5.99.14). Catalysed by 6-hydroxypseudooxynicotine dehydrogenase subunit alpha: U6N30_28555.
  Thiamin monophosphate <=> Thiamine. Thiamin monophosphate + H2O <=> Thiamine + Orthophosphate (R02135, EC 3.1.3.100). Catalysed by ribosome biogenesis GTPase / thiamine phosphate phosphatase: rsgA (U6N30_23055).
  L-Tryptophan <=> Tryptamine. L-Tryptophan <=> Tryptamine + CO2 (R00685, EC 4.1.1.105, 4.1.1.28). Catalysed by aromatic-L-amino-acid/L-tryptophan decarboxylase: U6N30_11970.
  (2S)-2-Phospholactate <=> (2S)-Lactyl-2-diphospho-5'-guanosine. (2S)-2-Phospholactate + GTP <=> (2S)-Lactyl-2-diphospho-5'-guanosine + Diphosphate (R09397, EC 2.7.7.68). Catalysed by 2-phospho-L-lactate/phosphoenolpyruvate guanylyltransferase: cofC (U6N30_21870).
  Coenzyme F420-0 <=> Coenzyme F420-1. Coenzyme F420-0 + GTP + L-Glutamate <=> Coenzyme F420-1 + GDP + Orthophosphate (R09399, EC 6.3.2.31). Catalysed by dehydro coenzyme F420 reductase / coenzyme F420-0:L-glutamate ligase / coenzyme F420-1:gamma-L-glutamate ligase: cofE (U6N30_23945).
  Coenzyme F420-1 <=> Coenzyme F420. Coenzyme F420-1 + GTP + L-Glutamate <=> Coenzyme F420 + GDP + Orthophosphate (R09400, EC 6.3.2.34). Catalysed by dehydro coenzyme F420 reductase / coenzyme F420-0:L-glutamate ligase / coenzyme F420-1:gamma-L-glutamate ligase: cofE.
  Maleamate <=> Maleic acid. Maleic acid + Ammonia <=> Maleamate + H2O (R03540, EC 3.5.1.107). Catalysed by maleamate amidohydrolase: U6N30_18935.
  D-Glucose 1-phosphate <=> ADP-glucose. ATP + D-Glucose 1-phosphate <=> Diphosphate + ADP-glucose (R00948, EC 2.7.7.27). Catalysed by glucose-1-phosphate adenylyltransferase: U6N30_01295, U6N30_04305.
  Maltodextrin <=> 1-alpha-D-[(1->4)-alpha-D-Glucosyl](n-1)-alpha-D-glucopyranoside (R01824, EC 5.4.99.15). Catalysed by (1->4)-alpha-D-glucan 1-alpha-D-glucosylmutase: treY (U6N30_17825).
  L-Tyrosine <=> Tyramine. L-Tyrosine <=> Tyramine + CO2 (R00736, EC 4.1.1.28). Catalysed by aromatic-L-amino-acid/L-tryptophan decarboxylase: U6N30_11970.
  Ammonia <=> L-Glutamine. ATP + L-Glutamate + Ammonia <=> ADP + Orthophosphate + L-Glutamine (R00253, EC 6.3.1.2). Catalysed by glutamine synthetase: glnA (U6N30_10535), U6N30_14840, U6N30_19570, U6N30_19575.
  Carbamoyl phosphate <=> L-Citrulline. Carbamoyl phosphate + L-Ornithine <=> Orthophosphate + L-Citrulline (R01398, EC 2.1.3.3). Catalysed by ornithine carbamoyltransferase: argF (U6N30_13190).
  Very-long-chain acyl-CoA <=> Very-long-chain alpha-carboxyacyl-CoA. ATP + Very-long-chain acyl-CoA + HCO3- <=> ADP + Orthophosphate + Very-long-chain alpha-carboxyacyl-CoA (R13256, EC 6.4.1.-). Catalysed by acetyl-CoA/propionyl-CoA/long-chain acyl-CoA carboxylase, biotin carboxylase, biotin carboxyl carrier protein: U6N30_24165; acyl-CoA carboxylase epsilon subunit: U6N30_24150.
  Chorismate <=> Anthranilate. Chorismate + Ammonia <=> Anthranilate + Pyruvate + H2O (R00985, EC 4.1.3.27). Catalysed by anthranilate synthase component I: U6N30_11870.
  Chorismate <=> Anthranilate. Chorismate + L-Glutamine <=> Anthranilate + Pyruvate + L-Glutamate (R00986, EC 4.1.3.27). Catalysed by anthranilate synthase component I: U6N30_11870.
  Indoleglycerol phosphate <=> L-Tryptophan. L-Serine + Indoleglycerol phosphate <=> L-Tryptophan + D-Glyceraldehyde 3-phosphate + H2O (R02722, EC 4.2.1.20). Catalysed by tryptophan synthase alpha chain: U6N30_11890.
  (2R)-3-Sulfolactate <=> 3-Sulfopyruvate. (2R)-3-Sulfolactate + NAD+ <=> 3-Sulfopyruvate + NADH + H+ (R07136, EC 1.1.1.37). Catalysed by malate dehydrogenase: mdh.
  L-Arginine <=> L-Ornithine + Urea. L-Arginine + H2O <=> L-Ornithine + Urea (R00551, EC 3.5.3.1). Catalysed by arginase: U6N30_12875.
  Sedoheptulose 7-phosphate <=> D-glycero-beta-D-manno-Heptose 7-phosphate (R05645, EC 5.3.1.28). Catalysed by D-sedoheptulose 7-phosphate isomerase: U6N30_00540.
  3-(4-Hydroxyphenyl)pyruvate <=> Homogentisate. 3-(4-Hydroxyphenyl)pyruvate + Oxygen <=> Homogentisate + CO2 (R02521, EC 1.13.11.27). Catalysed by 4-hydroxyphenylpyruvate dioxygenase: hppD (U6N30_15565).
  Propanoyl-CoA <=> Propenoyl-CoA. Propanoyl-CoA + Oxygen <=> Propenoyl-CoA + Hydrogen peroxide (R12356, EC 1.3.3.6). Catalysed by acyl-CoA oxidase: U6N30_32030.
  Pantothenate <=> D-4'-Phosphopantothenate. ATP + Pantothenate <=> ADP + D-4'-Phosphopantothenate (R03018, EC 2.7.1.33). Catalysed by type I pantothenate kinase: coaA (U6N30_13740); type III pantothenate kinase: U6N30_01660.
  Nitrate <=> Nitrite. Nitrite + Acceptor + H2O <=> Nitrate + Reduced acceptor (R00798, EC 1.7.99.-). Catalysed by assimilatory nitrate reductase catalytic subunit: U6N30_12980.
  L-Ribulose 5-phosphate <=> D-Xylulose 5-phosphate (R05850, EC 5.1.3.4). Catalysed by L-ribulose-5-phosphate 4-epimerase: U6N30_31545.
  Acetoacetate <=> (R)-3-Hydroxybutanoate. (R)-3-Hydroxybutanoate + NAD+ <=> Acetoacetate + NADH + H+ (R01361, EC 1.1.1.30). Catalysed by 3-hydroxybutyrate dehydrogenase: U6N30_27265.
  N,N-Dimethylglycine <=> Sarcosine. N,N-Dimethylglycine + Tetrahydrofolate + Oxygen <=> Sarcosine + 5,10-Methylenetetrahydrofolate + Hydrogen peroxide (R01564, EC 1.5.3.10). Catalysed by dimethylglycine oxidase: U6N30_19665.
  Sarcosine <=> Glycine. Sarcosine + H2O + Oxygen <=> Glycine + Formaldehyde + Hydrogen peroxide (R00610, EC 1.5.3.1). Catalysed by sarcosine oxidase: U6N30_19655.
  L-Glutamate + L-Cysteine <=> gamma-L-Glutamyl-L-cysteine. ATP + L-Glutamate + L-Cysteine <=> ADP + Orthophosphate + gamma-L-Glutamyl-L-cysteine (R00894, EC 6.3.2.2). Catalysed by glutamate---cysteine ligase / carboxylate-amine ligase: U6N30_13950, U6N30_20340, U6N30_24330.
  S-(Hercyn-2-yl)-L-cysteine S-oxide <=> Ergothioneine. S-(Hercyn-2-yl)-L-cysteine S-oxide + Reduced acceptor <=> Ergothioneine + Pyruvate + Ammonia + Acceptor (R11023, EC 4.4.1.36). Catalysed by hercynylcysteine S-oxide lyase: U6N30_31220.
  Decaprenol phosphate + UDP-N-acetyl-D-glucosamine <=> GlcNAc-pyrophosphoryldecaprenol. UDP-N-acetyl-D-glucosamine + Decaprenol phosphate <=> UMP + GlcNAc-pyrophosphoryldecaprenol (R12075, EC 2.7.8.35). Catalysed by UDP-GlcNAc:undecaprenyl-phosphate/decaprenyl-phosphate GlcNAc-1-phosphate transferase: U6N30_22655.
  GlcNAc-pyrophosphoryldecaprenol + dTDP-L-rhamnose <=> Rhamnosyl-N-acetyl-glucosaminyl-decaprenyl diphosphate. dTDP-L-rhamnose + GlcNAc-pyrophosphoryldecaprenol <=> dTDP + Rhamnosyl-N-acetyl-glucosaminyl-decaprenyl diphosphate (R12077, EC 2.4.1.289). Catalysed by N-acetylglucosaminyl-diphospho-decaprenol L-rhamnosyltransferase: U6N30_23970.
  5-Hydroxy-L-tryptophan <=> Serotonin. 5-Hydroxy-L-tryptophan <=> Serotonin + CO2 (R02701, EC 4.1.1.28). Catalysed by aromatic-L-amino-acid/L-tryptophan decarboxylase: U6N30_11970.
